iNJ661 (opencobra/m_model_collection): Vitamins and Cofactor Biosynthesis
Organism: Mycobacterium tuberculosis H37Rv
10 reactions and 8 genes.
The model file names no subsystems; reactions are grouped by the subsystem or pathway that their identifiers have in BiGG, VMH, KEGG or MetaCyc, so a group may be only a fragment of its pathway.

1. adenosylcobinamide-phosphate synthase, EC 6.3.1.10
   adenosyl-cobyric acid + ATP + 1-Aminopropan-2-ol -> Phosphate + H+ + ADP + Adenosyl cobinamide  (cytosol)
   Genes: cobD

2. adenosylcobinamide-phosphate synthase, EC 6.3.1.10
   adenosyl-cobyric acid + ATP + D-1-Aminopropan-2-ol O-phosphate -> Phosphate + H+ + ADP + Adenosyl cobinamide phosphate  (cytosol)
   Genes: cobU or cobD

3. precorrin-4 C11-methyltransferase, EC 2.1.1.133
   cobalt-precorrin 4 + S-Adenosyl-L-methionine -> H+ + S-Adenosyl-L-homocysteine + cobalt-precorrin 5  (cytosol)
   Genes: cobM

4. precorrin-6Y C5,15-methyltransferase (decarboxylating), EC 2.1.1.132
   cobalt-dihydro-precorrin 6 + 2 S-Adenosyl-L-methionine -> CO2 + cobalt-precorrin 8 + 2 S-Adenosyl-L-homocysteine + H+  (cytosol)
   Genes: cobL

5. precorrin-8X methylmutase, EC 5.4.99.60
   cobalt-precorrin 8 <-> Cobyrinate  (cytosol)
   Genes: cobH

6. cob(II)yrinic acid a,c-diamide reductase
   2 Cob(II)yrinate a,c diamide + NADH -> H+ + NAD+ + 2 Cob(I)yrinate a,c diamide  (cytosol)
   Genes: Rv0306

7. hydroxymethylpyrimidine kinase (CTP)
   CTP + 4-Amino-5-hydroxymethyl-2-methylpyrimidine -> CDP + H+ + 4-Amino-2-methyl-5-phosphomethylpyrimidine  (cytosol)
   Genes: thiD

8. hydroxymethylpyrimidine kinase (UTP)
   UTP + 4-Amino-5-hydroxymethyl-2-methylpyrimidine -> UDP + H+ + 4-Amino-2-methyl-5-phosphomethylpyrimidine  (cytosol)
   Genes: thiD

9. hydroxymethylpyrimidine kinase (GTP)
   GTP + 4-Amino-5-hydroxymethyl-2-methylpyrimidine -> H+ + 4-Amino-2-methyl-5-phosphomethylpyrimidine + GDP  (cytosol)
   Genes: thiD

10. phosphopantothenate-cysteine ligase, EC 6.3.2.5
   CTP + D-4'-Phosphopantothenate + L-Cysteine -> Phosphate + CDP + H+ + N-((R)-4-Phosphopantothenoyl)-L-cysteine  (cytosol)
   Genes: dfp

Genes: cobD, cobU, cobM, cobL, cobH, Rv0306, thiD, dfp